Glycerophospholipid metabolism in Escherichia coli KTE198 (part 1 of 2)
Subsystem of AGORA2 Escherichia coli KTE198, a genome-scale metabolic model of Escherichia coli KTE198, version 2.01. It holds 204 reactions and 71 genes.

reaction | equation | compartment | EC | gene rule | PMID
AAGPH: 2-Acyl-1-(1-alkenyl)-sn-glycero-3-phosphate hydrolase | 2-Acyl-1-(1-Alkenyl)-Sn-Glycero-3-Phosphate + H2O <-> 1-Alkenyl-2-acylglycerol + 2 H+ + phosphate | cytosol | - | WP_001336489.1 | -
AAGCPT: CDPcholine:1-alkenyl-2-acylglycerol cholinephosphotransferase | 1-Alkenyl-2-acylglycerol + CDPcholine <-> Choline plasmalogen + CMP + H+ | cytosol | - | WP_001326708.1 | -
AGPAT: Acetyl-CoA:1-alkyl-sn-glycero-3-phosphate 2-O-acetyltransferase | 1-alkyl-sn-glycerol 3-phosphate(1-) + Acetyl-CoA + H+ <-> 2-Acetyl-1-alkyl-sn-glycero-3-phosphate + CoA | cytosol | - | WP_000989421.1 or A157_RS01960 | -
AIHPDCOATA: 14-methyl-hexa-decanoyl-ACP[acyl-carrier-protein] transferase | 14-methyl-hexa-decanoyl-ACP + CoA <-> acyl carrier protein + fa12coa,Anteiso-C17:0 CoA Anteisoheptadecanoyl-CoA | cytosol | 2.3.1.180 | A157_RS05680 | -
2MBCOATA: 2-methylbutanoyl-CoA[acyl-carrier-protein] transferase | 2-methylbutanoyl-CoA(4-) + acyl carrier protein <-> 2-methylbutanoyl-ACP,2-methylbutyryl-ACP + CoA | cytosol | 2.3.1.180 | A157_RS05680 | -
AIPDCOATA: 12-methyl-tetra-decanoyl-ACP[acyl-carrier-protein] transferase | 12-methyl-tetra-decanoyl-ACP + CoA <-> acyl carrier protein + fa4coa,Anteiso-C15:0 CoA Anteisopentadecanoyl-CoA | cytosol | 2.3.1.180 | A157_RS05680 | -
IBCOATA: 2-methylpropionyl-CoA[acyl-carrier-protein] transferase | acyl carrier protein + isobutyryl-CoA(4-) <-> 2-methylpropionyl-ACP,isobutyryl-ACP + CoA | cytosol | 2.3.1.180 | A157_RS05680 | -
IHDCOATA: 14-methyl-pentadecanoyl-ACP[acyl-carrier-protein] transferase | 14-methyl-pentadecanoyl-ACP + CoA <-> acyl carrier protein + fa6coa,Iso-C16:0 CoA Isohexadecanoyl-CoA | cytosol | 2.3.1.180 | A157_RS05680 | -
IHPDCOATA: 15-methyl-hexa-decanoyl-ACP[acyl-carrier-protein] transferase | 15-methyl-hexa-decanoyl-ACP + CoA <-> acyl carrier protein + fa11coa, Iso-C17:0 CoA Isoheptadecanoyl-CoA | cytosol | 2.3.1.180 | A157_RS05680 | -
IPDCOATA: 13-methyl-tetra-decanoyl-ACP[acyl-carrier-protein] transferase | 13-methyl-tetra-decanoyl-ACP + CoA <-> acyl carrier protein + fa3coa,Iso-C15:0 CoA Isopentadecanoyl-CoA | cytosol | 2.3.1.180 | A157_RS05680 | -
ITDCOATA: 12-methyl-tridecanoyl-ACP[acyl-carrier-protein] transferase | 12-methyl-tridecanoyl-ACP + CoA <-> acyl carrier protein + fa1coa,Iso-C14:0 CoA Isotetradecanoyl-CoA | cytosol | 2.3.1.180 | A157_RS05680 | -
IVCOATA: 3-methylbutanoyl-CoA[acyl-carrier-protein] transferase | acyl carrier protein + Isovaleryl-CoA <-> 3-methylbutanoyl-ACP,isovaleryl-ACP + CoA | cytosol | 2.3.1.180 | A157_RS05680 | -
PMTCOATA: hexadecanoyl-ACP[acyl-carrier-protein] transferase | CoA + Palmitoyl-ACP (n-C16:0ACP) <-> acyl carrier protein + Palmitoyl-CoA (n-C16:0CoA) | cytosol | 2.3.1.180 | A157_RS05680 | -
STCOATA: stearyl-ACP[acyl-carrier-protein] transferase | CoA + Octadecanoyl-ACP (n-C18:0ACP) <-> acyl carrier protein + Stearoyl-CoA (n-C18:0CoA) | cytosol | 2.3.1.180 | A157_RS05680 | -
TDCOATA: tetradecanoyl-ACP[acyl-carrier-protein] transferase | CoA + Myristoyl-ACP (n-C14:0ACP) <-> acyl carrier protein + Tetradecanoyl-CoA (n-C14:0CoA) | cytosol | 2.3.1.180 | A157_RS05680 | -
ACOAAGPAT140: myristoyl-1-acylglycerol-3-phosphate O-acyltransferase | 1-tetradecanoyl-sn-glycerol 3-phosphate + Tetradecanoyl-CoA (n-C14:0CoA) -> CoA + 1,2-ditetradecanoyl-sn-glycerol 3-phosphate | cytosol | 2.3.1.51 | A157_RS18645 or WP_000965712.1 | -
DASYN140: CDP-diacylglycerol synthetase (n-C14:0) | CTP + H+ + 1,2-ditetradecanoyl-sn-glycerol 3-phosphate -> CDP-1,2-ditetradecanoylglycerol + Diphosphate | cytosol | 2.7.7.41 | A157_RS10270 or A157_RS03415 or WP_000922446.1 | -
CDAPPA140: CDP-Diacylglycerol pyrophostatase (n-C14:0) | CDP-1,2-ditetradecanoylglycerol + H2O -> CMP + 2 H+ + 1,2-ditetradecanoyl-sn-glycerol 3-phosphate | cytosol | 3.6.1.26 | WP_001326656.1 or A157_RS14160 | -
PGSA140: Phosphatidylglycerol synthase (n-C14:0) | CDP-1,2-ditetradecanoylglycerol + Glycerol 3-phosphate -> CMP + H+ + Phosphatidylglycerophosphate (ditetradecanoyl, n-C14:0) | cytosol | 2.7.8.5 | A157_RS03420 or A157_RS00940 or WP_001160187.1 | -
PGPP140: phosphatidylglycerol phosphate phosphatase (n-C14:0) | H2O + Phosphatidylglycerophosphate (ditetradecanoyl, n-C14:0) -> Phosphatidylglycerol (ditetradecanoyl, n-C14:0) + phosphate | cytosol | 3.1.3.27 | (WP_000154044.1 or A157_RS09075) or (A157_RS04310 or WP_001256538.1) | -
CLPNS140: myristoyl-cardiolipin synthase | 2 Phosphatidylglycerol (ditetradecanoyl, n-C14:0) <-> cardiolipin (tetratetradecanoyl, n-C14:0) + Glycerol | cytosol | 2.7.8.- | A157_RS04735 or A157_RS07185 | -
CLPNS160: palmitoyl-cardiolipin synthase | 2 Phosphatidylglycerol (dihexadecanoyl, n-C16:0) <-> cardiolipin (tetrahexadecanoyl, n-C16:0) + Glycerol | cytosol | 2.7.8.- | A157_RS07185 or A157_RS04735 | -
CLPNS180: stearoyl-cardiolipin synthase | 2 Phosphatidylglycerol (dioctadecanoyl, n-C18:0) <-> cardiolipin (tetraoctadecanoyl, n-C18:0) + Glycerol | cytosol | 2.7.8.- | A157_RS04735 or A157_RS07185 | -
CLPNSAI15: anteisopentadecanoyl-cardiolipin synthase | 2 Phosphatidylglycerol (12-methyl-tetradecanoyl, anteiso-C15) <-> cardiolipin (12-methyl-tetradecanoyl, anteiso-C15) + Glycerol | cytosol | 2.7.8.- | A157_RS07185 or A157_RS04735 | -
CLPNSAI17: anteisoheptadecanoyl-cardiolipin synthase | 2 Phosphatidylglycerol (14-methyl-hexadecanoyl, anteiso-C17) <-> cardiolipin (14-methyl-hexadecanoyl, anteiso-C17) + Glycerol | cytosol | 2.7.8.- | A157_RS04735 or A157_RS07185 | -
CLPNSI14: isotetradecanoyl-cardiolipin synthase | 2 Phosphatidylglycerol (12-methyltridecanoyl, iso-C14) <-> cardiolipin (12-methyl-tridecanoyl, iso-C14) + Glycerol | cytosol | 2.7.8.- | A157_RS04735 or A157_RS07185 | -
CLPNSI15: isopentadecanoyl-cardiolipin synthase | 2 Phosphatidylglycerol (13-methyltetradecanoyl, iso-C15) <-> cardiolipin (13-methyl-tetradecanoyl, iso-C15) + Glycerol | cytosol | 2.7.8.- | A157_RS07185 or A157_RS04735 | -
CLPNSI16: isohexadecanoyl-cardiolipin synthase | 2 Phosphatidylglycerol (14-methylpentadecanoyl, iso-C16) <-> cardiolipin (14-methyl-pentadecanoyl, iso-C16) + Glycerol | cytosol | 2.7.8.- | A157_RS07185 or A157_RS04735 | -
CLPNSI17: isoheptadecanoyl-cardiolipin synthase | 2 Phosphatidylglycerol (15-methyl-hexadecanoyl, iso-C17) <-> cardiolipin (15-methyl-hexadecanoyl, iso-C17) + Glycerol | cytosol | 2.7.8.- | A157_RS04735 or A157_RS07185 | -
GLYCDx: Glycerol dehydrogenase | Glycerol + NAD+ -> glycerone + H+ + NADH | cytosol | 1.1.1.6 | (A157_RS14025 or WP_000374004.1 or A157_RS08325) or (A157_RS14025 or WP_000374004.1 or A157_RS08325) | -
GLYK: Glycerol Kinase | ATP + Glycerol -> ADP + Glycerol 3-phosphate + H+ | cytosol | 2.7.1.30 | WP_000136788.1 or A157_RS14120 | -
G3PAT120: glycerol-3-phosphate acyltransferase (C12:0) | Dodecanoyl-ACP (n-C12:0ACP) + Glycerol 3-phosphate -> 1-acyl-sn-glycerol 3-phosphate(2-) + acyl carrier protein | cytosol | 2.3.1.15 | (WP_001272796.1 or A157_RS13135) or (A157_RS18440 and A157_RS05690) | -
AGPAT120: 1-tetradecanoyl-sn-glycerol 3-phosphate O-acyltransferase (n-C12:0) | 1-acyl-sn-glycerol 3-phosphate(2-) + Dodecanoyl-ACP (n-C12:0ACP) -> acyl carrier protein + 1,2-didodecanoyl-sn-glycerol 3-phosphate | cytosol | 2.3.1.51 | A157_RS18645 or WP_000965712.1 | -
DASYN120: CDP-diacylglycerol synthetase (n-C12:0) | CTP + H+ + 1,2-didodecanoyl-sn-glycerol 3-phosphate -> CDP-1,2-didodecanoylglycerol + Diphosphate | cytosol | 2.7.7.41 | A157_RS10270 or A157_RS03415 or WP_000922446.1 | -
CDAPPA120: CDP-Diacylglycerol pyrophostatase (n-C12:0) | CDP-1,2-didodecanoylglycerol + H2O -> CMP + 2 H+ + 1,2-didodecanoyl-sn-glycerol 3-phosphate | cytosol | 3.6.1.26 | WP_001326656.1 or A157_RS14160 | -
PGSA120: Phosphatidylglycerol synthase (n-C12:0) | CDP-1,2-didodecanoylglycerol + Glycerol 3-phosphate -> CMP + H+ + Phosphatidylglycerophosphate (didodecanoyl, n-C12:0) | cytosol | 2.7.8.5 | WP_001160187.1 or A157_RS00940 or A157_RS03420 | -
PGPP120: phosphatidylglycerol phosphate phosphatase (n-C14:0) | H2O + Phosphatidylglycerophosphate (didodecanoyl, n-C12:0) -> Phosphatidylglycerol (didodecanoyl, n-C12:0) + phosphate | cytosol | 3.1.3.27 | (WP_000154044.1 or A157_RS09075) or (WP_001256538.1 or A157_RS04310) | -
PSSA120: Phosphatidylserine syntase (n-C12:0) | CDP-1,2-didodecanoylglycerol + L-serine -> CMP + H+ + phosphatidylserine (didodecanoyl, n-C12:0) | cytosol | 2.7.8.8 | A157_RS20995 | -
PSD120: Phosphatidylserine decarboxylase (n-C12:0) | H+ + phosphatidylserine (didodecanoyl, n-C12:0) -> CO2 + phosphatidylethanolamine (didodecanoyl, n-C12:0) | cytosol | 4.1.1.65 | A157_RS12390 | -
LPLIPAL1A120: Lysophospholipase L1 (2-acylglycerophosphotidate, n-C12:0) | 1-acyl-sn-glycerol 3-phosphate(2-) + H2O -> laurate + Glycerol 3-phosphate + H+ | cytosol | 3.1.1.5 | A157_RS14600 or WP_000487654.1 | -
G3PAT140: glycerol-3-phosphate acyltransferase (C14:0) | Glycerol 3-phosphate + Myristoyl-ACP (n-C14:0ACP) -> 1-tetradecanoyl-sn-glycerol 3-phosphate + acyl carrier protein | cytosol | 2.3.1.15 | (WP_001272796.1 or A157_RS13135) or (A157_RS18440 and A157_RS05690) | -
AGPAT140: 1-tetradecanoyl-sn-glycerol 3-phosphate O-acyltransferase (n-C14:0) | 1-tetradecanoyl-sn-glycerol 3-phosphate + Myristoyl-ACP (n-C14:0ACP) -> acyl carrier protein + 1,2-ditetradecanoyl-sn-glycerol 3-phosphate | cytosol | 2.3.1.51 | A157_RS18645 or WP_000965712.1 | -
LPLIPAL1A140: Lysophospholipase L1 (2-acylglycerophosphotidate, n-C14:0) | 1-tetradecanoyl-sn-glycerol 3-phosphate + H2O -> Glycerol 3-phosphate + H+ + tetradecanoate (n-C14:0) | cytosol | 3.1.1.5 | WP_000487654.1 or A157_RS14600 | -
G3PAT141: glycerol-3-phosphate acyltransferase (C14:1) | Glycerol 3-phosphate + cis-tetradec-7-enoyl-[acyl-carrier protein] (n-C14:1) -> 1-tetradec-7-enoyl-sn-glycerol 3-phosphate + acyl carrier protein | cytosol | 2.3.1.15 | (A157_RS13135 or WP_001272796.1) or (A157_RS05690 and A157_RS18440) | -
AGPAT141: 1-tetradec-7-enoyl-sn-glycerol 3-phosphate O-acyltransferase (n-C14:1) | 1-tetradec-7-enoyl-sn-glycerol 3-phosphate + cis-tetradec-7-enoyl-[acyl-carrier protein] (n-C14:1) -> acyl carrier protein + 1,2-ditetradec-7-enoyl-sn-glycerol 3-phosphate | cytosol | 2.3.1.51 | A157_RS18645 or WP_000965712.1 | -
DASYN141: CDP-diacylglycerol synthetase (n-C14:1) | CTP + H+ + 1,2-ditetradec-7-enoyl-sn-glycerol 3-phosphate -> CDP-1,2-ditetradec-7-enoylglycerol + Diphosphate | cytosol | 2.7.7.41 | A157_RS03415 or WP_000922446.1 or A157_RS10270 | -
CDAPPA141: CDP-Diacylglycerol pyrophostatase (n-C14:1) | CDP-1,2-ditetradec-7-enoylglycerol + H2O -> CMP + 2 H+ + 1,2-ditetradec-7-enoyl-sn-glycerol 3-phosphate | cytosol | 3.6.1.26 | WP_001326656.1 or A157_RS14160 | -
PGSA141: Phosphatidylglycerol synthase (n-C14:1) | CDP-1,2-ditetradec-7-enoylglycerol + Glycerol 3-phosphate -> CMP + H+ + Phosphatidylglycerophosphate (ditetradec-7-enoyl, n-C14:1) | cytosol | 2.7.8.5 | WP_001160187.1 or A157_RS03420 or A157_RS00940 | -
PGPP141: phosphatidylglycerol phosphate phosphatase (n-C14:1) | H2O + Phosphatidylglycerophosphate (ditetradec-7-enoyl, n-C14:1) -> Phosphatidylglycerol (ditetradec-7-enoyl, n-C14:1) + phosphate | cytosol | 3.1.3.27 | (WP_000154044.1 or A157_RS09075) or (WP_001256538.1 or A157_RS04310) | -
PSSA141: Phosphatidylserine syntase (n-C14:1) | CDP-1,2-ditetradec-7-enoylglycerol + L-serine -> CMP + H+ + phosphatidylserine (ditetradec-7-enoyl, n-C14:1) | cytosol | 2.7.8.8 | A157_RS20995 | -
PSD141: Phosphatidylserine decarboxylase (n-C14:1) | H+ + phosphatidylserine (ditetradec-7-enoyl, n-C14:1) -> CO2 + phosphatidylethanolamine (ditetradec-7-enoyl, n-C14:1) | cytosol | 4.1.1.65 | A157_RS12390 | -
LPLIPAL1A141: Lysophospholipase L1 (2-acylglycerophosphotidate, n-C14:1) | 1-tetradec-7-enoyl-sn-glycerol 3-phosphate + H2O -> Glycerol 3-phosphate + H+ + tetradecenoate (n-C14:1) | cytosol | 3.1.1.5 | WP_000487654.1 or A157_RS14600 | -
G3PAT160: glycerol-3-phosphate acyltransferase (C16:0) | Glycerol 3-phosphate + Palmitoyl-ACP (n-C16:0ACP) -> 1-hexadecanoyl-sn-glycerol 3-phosphate + acyl carrier protein | cytosol | 2.3.1.15 | (WP_001272796.1 or A157_RS13135) or (A157_RS05690 and A157_RS18440) | -
ACOAAGPAT160: palmitoyl-1-acylglycerol-3-phosphate O-acyltransferase | 1-hexadecanoyl-sn-glycerol 3-phosphate + Palmitoyl-CoA (n-C16:0CoA) -> CoA + 1,2-dihexadecanoyl-sn-glycerol 3-phosphate | cytosol | 2.3.1.51 | WP_000965712.1 or A157_RS18645 | -
DASYN160: CDP-diacylglycerol synthetase (n-C16:0) | CTP + H+ + 1,2-dihexadecanoyl-sn-glycerol 3-phosphate -> CDP-1,2-dihexadecanoylglycerol + Diphosphate | cytosol | 2.7.7.41 | WP_000922446.1 or A157_RS03415 or A157_RS10270 | -
CDAPPA160: CDP-Diacylglycerol pyrophostatase (n-C16:0) | CDP-1,2-dihexadecanoylglycerol + H2O -> CMP + 2 H+ + 1,2-dihexadecanoyl-sn-glycerol 3-phosphate | cytosol | 3.6.1.26 | WP_001326656.1 or A157_RS14160 | -
PGSA160: Phosphatidylglycerol synthase (n-C16:0) | CDP-1,2-dihexadecanoylglycerol + Glycerol 3-phosphate -> CMP + H+ + Phosphatidylglycerophosphate (dihexadecanoyl, n-C16:0) | cytosol | 2.7.8.5 | A157_RS00940 or A157_RS03420 or WP_001160187.1 | -
PGPP160: phosphatidylglycerol phosphate phosphatase (n-C16:0) | H2O + Phosphatidylglycerophosphate (dihexadecanoyl, n-C16:0) -> Phosphatidylglycerol (dihexadecanoyl, n-C16:0) + phosphate | cytosol | 3.1.3.27 | (A157_RS09075 or WP_000154044.1) or (WP_001256538.1 or A157_RS04310) | -
PSSA160: Phosphatidylserine syntase (n-C16:0) | CDP-1,2-dihexadecanoylglycerol + L-serine -> CMP + H+ + phosphatidylserine (dihexadecanoyl, n-C16:0) | cytosol | 2.7.8.8 | A157_RS20995 | -
PSD160: Phosphatidylserine decarboxylase (n-C16:0) | H+ + phosphatidylserine (dihexadecanoyl, n-C16:0) -> CO2 + phosphatidylethanolamine (dihexadecanoyl, n-C16:0) | cytosol | 4.1.1.65 | A157_RS12390 | -
AGPAT160: 1-hexadecanoyl-sn-glycerol 3-phosphate O-acyltransferase (n-C16:0) | 1-hexadecanoyl-sn-glycerol 3-phosphate + Palmitoyl-ACP (n-C16:0ACP) -> acyl carrier protein + 1,2-dihexadecanoyl-sn-glycerol 3-phosphate | cytosol | 2.3.1.51 | WP_000965712.1 or A157_RS18645 | -
LPLIPAL1A160: Lysophospholipase L1 (2-acylglycerophosphotidate, n-C16:0) | 1-hexadecanoyl-sn-glycerol 3-phosphate + H2O -> Glycerol 3-phosphate + H+ + Hexadecanoate (n-C16:0) | cytosol | 3.1.1.5 | A157_RS14600 or WP_000487654.1 | -
G3PAT161: glycerol-3-phosphate acyltransferase (C16:1) | Glycerol 3-phosphate + cis-hexadec-9-enoyl-[acyl-carrier protein] (n-C16:1) -> 1-hexadec-9-enoyl-sn-glycerol 3-phosphate + acyl carrier protein | cytosol | 2.3.1.15 | (WP_001272796.1 or A157_RS13135) or (A157_RS05690 and A157_RS18440) | -
AGPAT161: 1-hexadec-7-enoyl-sn-glycerol 3-phosphate O-acyltransferase (n-C16:1) | 1-hexadec-9-enoyl-sn-glycerol 3-phosphate + cis-hexadec-9-enoyl-[acyl-carrier protein] (n-C16:1) -> acyl carrier protein + 1,2-dihexadec-9-enoyl-sn-glycerol 3-phosphate | cytosol | 2.3.1.51 | WP_000965712.1 or A157_RS18645 | -
DASYN161: CDP-diacylglycerol synthetase (n-C16:1) | CTP + H+ + 1,2-dihexadec-9-enoyl-sn-glycerol 3-phosphate -> CDP-1,2-dihexadec-9-enoylglycerol + Diphosphate | cytosol | 2.7.7.41 | A157_RS10270 or A157_RS03415 or WP_000922446.1 | -
CDAPPA161: CDP-Diacylglycerol pyrophostatase (n-C16:1) | CDP-1,2-dihexadec-9-enoylglycerol + H2O -> CMP + 2 H+ + 1,2-dihexadec-9-enoyl-sn-glycerol 3-phosphate | cytosol | 3.6.1.26 | A157_RS14160 or WP_001326656.1 | -
PGSA161: Phosphatidylglycerol synthase (n-C16:1) | CDP-1,2-dihexadec-9-enoylglycerol + Glycerol 3-phosphate -> CMP + H+ + Phosphatidylglycerophosphate (dihexadec-9-enoyl, n-C16:1) | cytosol | 2.7.8.5 | WP_001160187.1 or A157_RS03420 or A157_RS00940 | -
PGPP161: phosphatidylglycerol phosphate phosphatase (n-C16:1) | H2O + Phosphatidylglycerophosphate (dihexadec-9-enoyl, n-C16:1) -> Phosphatidylglycerol (dihexadec-9-enoyl, n-C16:1) + phosphate | cytosol | 3.1.3.27 | (WP_000154044.1 or A157_RS09075) or (A157_RS04310 or WP_001256538.1) | -
PSSA161: Phosphatidylserine syntase (n-C16:1) | CDP-1,2-dihexadec-9-enoylglycerol + L-serine -> CMP + H+ + phosphatidylserine (dihexadec-9-enoyl, n-C16:1) | cytosol | 2.7.8.8 | A157_RS20995 | -
PSD161: Phosphatidylserine decarboxylase (n-C16:1) | H+ + phosphatidylserine (dihexadec-9-enoyl, n-C16:1) -> CO2 + phosphatidylethanolamine (dihexadec-9enoyl, n-C16:1) | cytosol | 4.1.1.65 | A157_RS12390 | -
LPLIPAL1A161: Lysophospholipase L1 (2-acylglycerophosphotidate, n-C16:1) | 1-hexadec-9-enoyl-sn-glycerol 3-phosphate + H2O -> Glycerol 3-phosphate + H+ + Hexadecenoate (n-C16:1) | cytosol | 3.1.1.5 | A157_RS14600 or WP_000487654.1 | -
G3PAT180: glycerol-3-phosphate acyltransferase (C18:0) | Glycerol 3-phosphate + Octadecanoyl-ACP (n-C18:0ACP) -> 1-octadecanoyl-sn-glycerol 3-phosphate + acyl carrier protein | cytosol | 2.3.1.15 | (WP_001272796.1 or A157_RS13135) or (A157_RS18440 and A157_RS05690) | -
ACOAAGPAT180: stearoyl-1-acylglycerol-3-phosphate O-acyltransferase | 1-octadecanoyl-sn-glycerol 3-phosphate + Stearoyl-CoA (n-C18:0CoA) -> CoA + 1,2-dioctadecanoyl-sn-glycerol 3-phosphate | cytosol | 2.3.1.51 | A157_RS18645 or WP_000965712.1 | -
DASYN180: CDP-diacylglycerol synthetase (n-C18:0) | CTP + H+ + 1,2-dioctadecanoyl-sn-glycerol 3-phosphate -> CDP-1,2-dioctadecanoylglycerol + Diphosphate | cytosol | 2.7.7.41 | A157_RS03415 or WP_000922446.1 or A157_RS10270 | -
CDAPPA180: CDP-Diacylglycerol pyrophostatase (n-C18:0) | CDP-1,2-dioctadecanoylglycerol + H2O -> CMP + 2 H+ + 1,2-dioctadecanoyl-sn-glycerol 3-phosphate | cytosol | 3.6.1.26 | WP_001326656.1 or A157_RS14160 | -
PGSA180: Phosphatidylglycerol synthase (n-C18:0) | CDP-1,2-dioctadecanoylglycerol + Glycerol 3-phosphate -> CMP + H+ + Phosphatidylglycerophosphate (dioctadecanoyl, n-C18:0) | cytosol | 2.7.8.5 | WP_001160187.1 or A157_RS00940 or A157_RS03420 | -
PGPP180: phosphatidylglycerol phosphate phosphatase (n-C18:0) | H2O + Phosphatidylglycerophosphate (dioctadecanoyl, n-C18:0) -> Phosphatidylglycerol (dioctadecanoyl, n-C18:0) + phosphate | cytosol | 3.1.3.27 | (A157_RS09075 or WP_000154044.1) or (A157_RS04310 or WP_001256538.1) | -
PSSA180: Phosphatidylserine syntase (n-C18:0) | CDP-1,2-dioctadecanoylglycerol + L-serine -> CMP + H+ + phosphatidylserine (dioctadecanoyl, n-C18:0) | cytosol | 2.7.8.8 | A157_RS20995 | -
PSD180: Phosphatidylserine decarboxylase (n-C18:0) | H+ + phosphatidylserine (dioctadecanoyl, n-C18:0) -> CO2 + phosphatidylethanolamine (dioctadecanoyl, n-C18:0) | cytosol | 4.1.1.65 | A157_RS12390 | -
AGPAT180: 1-octadecanoyl-sn-glycerol 3-phosphate O-acyltransferase (n-C18:0) | 1-octadecanoyl-sn-glycerol 3-phosphate + Octadecanoyl-ACP (n-C18:0ACP) -> acyl carrier protein + 1,2-dioctadecanoyl-sn-glycerol 3-phosphate | cytosol | 2.3.1.51 | A157_RS18645 or WP_000965712.1 | -
LPLIPAL1A180: Lysophospholipase L1 (2-acylglycerophosphotidate, n-C18:0) | 1-octadecanoyl-sn-glycerol 3-phosphate + H2O -> Glycerol 3-phosphate + H+ + octadecanoate (n-C18:0) | cytosol | 3.1.1.5 | WP_000487654.1 or A157_RS14600 | -
G3PAT181: glycerol-3-phosphate acyltransferase (C18:1) | Glycerol 3-phosphate + cis-octadec-11-enoyl-[acyl-carrier protein] (n-C18:1) -> 1-octadec-11-enoyl-sn-glycerol 3-phosphate + acyl carrier protein | cytosol | 2.3.1.15 | (A157_RS13135 or WP_001272796.1) or (A157_RS05690 and A157_RS18440) | -
AGPAT181: 1-octadec-7-enoyl-sn-glycerol 3-phosphate O-acyltransferase (n-C18:1) | 1-octadec-11-enoyl-sn-glycerol 3-phosphate + cis-octadec-11-enoyl-[acyl-carrier protein] (n-C18:1) -> acyl carrier protein + 1,2-dioctadec-11-enoyl-sn-glycerol 3-phosphate | cytosol | 2.3.1.51 | A157_RS18645 or WP_000965712.1 | -
DASYN181: CDP-diacylglycerol synthetase (n-C18:1) | CTP + H+ + 1,2-dioctadec-11-enoyl-sn-glycerol 3-phosphate -> CDP-1,2-dioctadec-11-enoylglycerol + Diphosphate | cytosol | 2.7.7.41 | A157_RS03415 or WP_000922446.1 or A157_RS10270 | -
CDAPPA181: CDP-Diacylglycerol pyrophostatase (n-C18:1) | CDP-1,2-dioctadec-11-enoylglycerol + H2O -> CMP + 2 H+ + 1,2-dioctadec-11-enoyl-sn-glycerol 3-phosphate | cytosol | 3.6.1.26 | A157_RS14160 or WP_001326656.1 | -
PGSA181: Phosphatidylglycerol synthase (n-C18:1) | CDP-1,2-dioctadec-11-enoylglycerol + Glycerol 3-phosphate -> CMP + H+ + Phosphatidylglycerophosphate (dioctadec-11-enoyl, n-C18:1) | cytosol | 2.7.8.5 | A157_RS03420 or A157_RS00940 or WP_001160187.1 | -
PGPP181: phosphatidylglycerol phosphate phosphatase (n-C18:1) | H2O + Phosphatidylglycerophosphate (dioctadec-11-enoyl, n-C18:1) -> Phosphatidylglycerol (dioctadec-11-enoyl, n-C18:1) + phosphate | cytosol | 3.1.3.27 | (A157_RS09075 or WP_000154044.1) or (WP_001256538.1 or A157_RS04310) | -
PSSA181: Phosphatidylserine syntase (n-C18:1) | CDP-1,2-dioctadec-11-enoylglycerol + L-serine -> CMP + H+ + phosphatidylserine (dioctadec-11-enoyl, n-C18:1) | cytosol | 2.7.8.8 | A157_RS20995 | -
PSD181: Phosphatidylserine decarboxylase (n-C18:1) | H+ + phosphatidylserine (dioctadec-11-enoyl, n-C18:1) -> CO2 + phosphatidylethanolamine (dioctadec-11-enoyl, n-C18:1) | cytosol | 4.1.1.65 | A157_RS12390 | -
LPLIPAL1A181: Lysophospholipase L1 (2-acylglycerophosphotidate, n-C18:1) | 1-octadec-11-enoyl-sn-glycerol 3-phosphate + H2O -> Glycerol 3-phosphate + H+ + octadecenoate (n-C18:1) | cytosol | 3.1.1.5 | A157_RS14600 or WP_000487654.1 | -
G3PATAI15: anteisopentadecanoyl-glycerol-3-phosphate O-acyltransferase | fa4coa,Anteiso-C15:0 CoA Anteisopentadecanoyl-CoA + Glycerol 3-phosphate + H+ -> 1-anteisopentadecanoyl-sn-glycerol 3-phosphate (12-methyl-tetradecanoyl, anteiso-C15) + CoA | cytosol | 2.3.1.15 | (WP_001272796.1 or A157_RS13135) or (A157_RS05690 and A157_RS18440) | -
ACOAAGPATAI15: anteisopentadecanoyl-1-acylglycerol-3-phosphate O-acyltransferase | 1-anteisopentadecanoyl-sn-glycerol 3-phosphate (12-methyl-tetradecanoyl, anteiso-C15) + fa4coa,Anteiso-C15:0 CoA Anteisopentadecanoyl-CoA -> CoA + H+ + 1,2-dianteisopentadecanoyl-sn-glycerol 3-phosphate (12-methyl-tetradecanoyl, anteiso-C15) | cytosol | 2.3.1.51 | WP_000965712.1 or A157_RS18645 | -
DASYNAI15: anteisopentadecanoyl-phosphatidate cytidylyltransferase | CTP + H+ + 1,2-dianteisopentadecanoyl-sn-glycerol 3-phosphate (12-methyl-tetradecanoyl, anteiso-C15) -> CDP-1,2-dianteisopentadecanoylglycerol (12-methyl-tetradecanoyl, anteiso-C15) + Diphosphate | cytosol | 2.7.7.41 | A157_RS10270 or A157_RS03415 or WP_000922446.1 | -
PGSAAI15: anteisopentadecanoyl-CDPdiacylglycerolsn-glycerol-3-phosphate 3-phosphatidyltransferase | CDP-1,2-dianteisopentadecanoylglycerol (12-methyl-tetradecanoyl, anteiso-C15) + Glycerol 3-phosphate -> CMP + H+ + Phosphatidylglycerophosphate (12-methyl-tetradecanoyl, anteiso-C15) | cytosol | 2.7.8.5 | A157_RS00940 or A157_RS03420 or WP_001160187.1 | -
PGPPAI15: anteisopentadecanoyl-Phosphatidylglycerophosphate phosphohydrolase | H2O + Phosphatidylglycerophosphate (12-methyl-tetradecanoyl, anteiso-C15) -> Phosphatidylglycerol (12-methyl-tetradecanoyl, anteiso-C15) + phosphate | cytosol | 3.1.3.27 | (A157_RS09075 or WP_000154044.1) or (WP_001256538.1 or A157_RS04310) | -
PSSAAI15: anteisopentadecanoyl-CDPdiacylglycerol-serine O-phosphatidyltransferase | CDP-1,2-dianteisopentadecanoylglycerol (12-methyl-tetradecanoyl, anteiso-C15) + L-serine -> CMP + H+ + Phosphatidylserine (12-methyl-tetradecanoyl, anteiso-C15) | cytosol | 2.7.8.8 | A157_RS20995 | -
PSDAI15: anteisopentadecanoyl-phosphatidylserine decarboxylase | H+ + Phosphatidylserine (12-methyl-tetradecanoyl, anteiso-C15) -> CO2 + Phosphatidylethanolamine (12-methyl-tetradecanoyl, anteiso-C15) | cytosol | 4.1.1.65 | A157_RS12390 | -
G3PATAI17: anteisoheptadecanoyl-glycerol-3-phosphate O-acyltransferase | fa12coa,Anteiso-C17:0 CoA Anteisoheptadecanoyl-CoA + Glycerol 3-phosphate -> 1-anteisoheptadecanoyl-sn-glycerol 3-phosphate (14-methyl-hexadecanoyl, anteiso-C17) + CoA | cytosol | 2.3.1.15 | (A157_RS13135 or WP_001272796.1) or (A157_RS18440 and A157_RS05690) | -
ACOAAGPATAI17: anteisoheptadecanoyl-1-acylglycerol-3-phosphate O-acyltransferase | 1-anteisoheptadecanoyl-sn-glycerol 3-phosphate (14-methyl-hexadecanoyl, anteiso-C17) + fa12coa,Anteiso-C17:0 CoA Anteisoheptadecanoyl-CoA -> CoA + 1,2-dianteisoheptadecanoyl-sn-glycerol 3-phosphate (14-methyl-hexadecanoyl, anteiso-C17) | cytosol | 2.3.1.51 | WP_000965712.1 or A157_RS18645 | -
DASYNAI17: anteisoheptadecanoyl-phosphatidate cytidylyltransferase | CTP + H+ + 1,2-dianteisoheptadecanoyl-sn-glycerol 3-phosphate (14-methyl-hexadecanoyl, anteiso-C17) -> CDP-1,2-dianteisoheptadecanoylglycerol (14-methyl-hexadecanoyl, anteiso-C17) + Diphosphate | cytosol | 2.7.7.41 | A157_RS03415 or WP_000922446.1 or A157_RS10270 | -
PGSAAI17: anteisoheptadecanoyl-CDPdiacylglycerolsn-glycerol-3-phosphate 3-phosphatidyltransferase | CDP-1,2-dianteisoheptadecanoylglycerol (14-methyl-hexadecanoyl, anteiso-C17) + Glycerol 3-phosphate -> CMP + H+ + Phosphatidylglycerophosphate (14-methyl-hexadecanoyl, anteiso-C17) | cytosol | 2.7.8.5 | A157_RS03420 or A157_RS00940 or WP_001160187.1 | -
PGPPAI17: anteisoheptadecanoyl-Phosphatidylglycerophosphate phosphohydrolase | H2O + Phosphatidylglycerophosphate (14-methyl-hexadecanoyl, anteiso-C17) -> Phosphatidylglycerol (14-methyl-hexadecanoyl, anteiso-C17) + phosphate | cytosol | 3.1.3.27 | (WP_000154044.1 or A157_RS09075) or (A157_RS04310 or WP_001256538.1) | -
PSSAAI17: anteisoheptadecanoyl-CDPdiacylglycerol-serine O-phosphatidyltransferase | CDP-1,2-dianteisoheptadecanoylglycerol (14-methyl-hexadecanoyl, anteiso-C17) + L-serine -> CMP + H+ + Phosphatidylserine (14-methyl-hexadecanoyl, anteiso-C17) | cytosol | 2.7.8.8 | A157_RS20995 | -
PSDAI17: anteisoheptadecanoyl-phosphatidylserine decarboxylase | H+ + Phosphatidylserine (14-methyl-hexadecanoyl, anteiso-C17) -> CO2 + Phosphatidylethanolamine (14-methyl-hexadecanoyl, anteiso-C17) | cytosol | 4.1.1.65 | A157_RS12390 | -